Cardiolipin Biosynthesis CL(20:4(5Z,8Z,11Z,14Z)/18:4(6Z,9Z,12Z,15Z)/20:2(11Z,14Z)/22:5(7Z,10Z,13Z,16Z,19Z)) (SMP0244369)

Organism: Homo sapiens
Category: Metabolite Pathway / Metabolic

Description
Cardiolipin (CL) is an important component of the inner mitochondrial membrane where it constitutes about 20% of the total lipid composition. It is essential for the optimal function of numerous enzymes that are involved in mitochondrial energy metabolism (Wikipedia). Cardiolipin biosynthesis occurs mainly in the mitochondria, but there also exists an alternative synthesis route for CDP-diacylglycerol that takes place in the endoplasmic reticulum. This second route may supplement this pathway. All membrane-localized enzymes are coloured dark green in the image. First, dihydroxyacetone phosphate (or glycerone phosphate) from glycolysis is used by the cytosolic enzyme glycerol-3-phosphate dehydrogenase [NAD(+)] to synthesize sn-glycerol 3-phosphate. Second, the mitochondrial outer membrane enzyme glycerol-3-phosphate acyltransferase esterifies an acyl-group to the sn-1 position of sn-glycerol 3-phosphate to form 1-acyl-sn-glycerol 3-phosphate (lysophosphatidic acid or LPA). Third, the enzyme 1-acyl-sn-glycerol-3-phosphate acyltransferase converts LPA into phosphatidic acid (PA or 1,2-diacyl-sn-glycerol 3-phosphate) by esterifying an acyl-group to the sn-2 position of the glycerol backbone. PA is then transferred to the inner mitochondrial membrane to continue cardiolipin synthesis. Fourth, magnesium-dependent phosphatidate cytidylyltransferase catalyzes the conversion of PA into CDP-diacylglycerol. Fifth, CDP-diacylglycerol--glycerol-3-phosphate 3-phosphatidyltransferase synthesizes phosphatidylglycerophosphate (PGP). Sixth, phosphatidylglycerophosphatase and protein-tyrosine phosphatase dephosphorylates PGP to form phosphatidylglycerol (PG). Last, cardiolipin synthase catalyzes the synthesis of cardiolipin by transferring a phosphatidyl group from a second CDP-diacylglycerol to PG. It requires a divalent metal cation cofactor.

Reactions among these elements
1. Dihydroxyacetone phosphate + NADH => Glycerol 3-phosphate + NAD; enzyme: Glycerol-3-phosphate dehydrogenase [NAD(+)], cytoplasmic (GPD1)
2. Arachidonyl-CoA + Glycerol 3-phosphate => Coenzyme A + LysoPA(20:4(5Z,8Z,11Z,14Z)/0:0); enzyme: Glycerol-3-phosphate acyltransferase (GPAM)

Proteins
Glycerol-3-phosphate dehydrogenase [NAD(+)], cytoplasmic (GPD1, P21695); 1-Acyl-sn-glycerol-3-phosphate acyltransferase epsilon (AGPAT5, Q9NUQ2); Phosphatidate cytidylyltransferase 2 (CDS2, O95674); CDP-diacylglycerol--glycerol-3-phosphate 3-phosphatidyltransferase, mitochondrial (PGS1, Q32NB8); Phosphatidylglycerophosphatase and protein-tyrosine phosphatase 1 (PTPMT1, Q8WUK0); Cardiolipin synthase (CRLS1, Q9UJA2); Glycerol-3-phosphate acyltransferase

Genes in the diagram
GPAM

Metabolites
Arachidonyl-CoA; Coenzyme A; Cytidine monophosphate; Cytidine triphosphate; Dihydroxyacetone phosphate; Glycerol 3-phosphate; Hydrogen Ion; LysoPA(20:4(5Z,8Z,11Z,14Z)/0:0); NAD; NADH; PA(20:4(5Z,8Z,11Z,14Z)/18:4(6Z,9Z,12Z,15Z)); PG(16:0/16:0); Phosphate; Pyrophosphate; Stearidonoyl-CoA; Water

References
PMID 16678169, PMID 21173190, PMID 22409430, PMID 16460752, PMID 24549054, PMID 7772607, PMID 14702039, PMID 17974005